One subsystem of EMBL GEMs Methylobacterium radiotolerans JCM 2831, a genome-scale metabolic model of Methylobacterium radiotolerans JCM 2831: 32 reactions and 32 genes.
The model file names no subsystems; reactions are grouped by the subsystem or pathway that their identifiers have in BiGG, VMH, KEGG or MetaCyc, so a group may be only a fragment of its pathway.

1. Cytochrome oxidase bd (ubiquinol-8: 2 protons) (periplasm)
   2 H+ [cytosol] + 0.5 O2 [cytosol] + Ubiquinol-8 [cytosol] -> H2O [cytosol] + Ubiquinone-8 [cytosol] + 2 H+ [periplasm]
   Genes: cydB and MRAD2831_RS56360

2. Cytochrome oxidase bo3 (ubiquinol-8: 2.5 protons)
   2.5 H+ [cytosol] + 0.5 O2 [cytosol] + Ubiquinol-8 [cytosol] -> H2O [cytosol] + Ubiquinone-8 [cytosol] + 2.5 H+ [extracellular space]
   Genes: cyoA and cyoB and cyoC and cyoD

3. Cytochrome oxidase bo3 (ubiquinol-8: 4 protons) (periplasm)
   4 H+ [cytosol] + 0.5 O2 [cytosol] + Ubiquinol-8 [cytosol] -> H2O [cytosol] + Ubiquinone-8 [cytosol] + 4 H+ [periplasm]
   Genes: cyoA and cyoB and cyoC and cyoD

4. Formate dehydrogenase (quinone-8: 2 protons), EC 1.2.2.1
   Formate [cytosol] + 3 H+ [cytosol] + Ubiquinone-8 [cytosol] -> CO2 [cytosol] + Ubiquinol-8 [cytosol] + 2 H+ [extracellular space]
   Genes: MRAD2831_RS47890 or (MRAD2831_RS37430 and fdxH and fdnG)

5. Formate dehydrogenase (quinone-8) (periplasm)
   2 H+ [cytosol] + Ubiquinone-8 [cytosol] + Formate [periplasm] -> Ubiquinol-8 [cytosol] + CO2 [periplasm] + H+ [periplasm]
   Genes: (MRAD2831_RS37430 and fdxH) or (MRAD2831_RS37430 and fdnG) or (MRAD2831_RS37430 and fdxH and fdnG)

6. Formate dehydrogenase (quinone-8) (periplasm), EC 1.2.2.1
   2 H+ [cytosol] + Ubiquinone-8 [cytosol] + Formate [periplasm] -> CO2 [cytosol] + Ubiquinol-8 [cytosol] + H+ [periplasm]
   Genes: MRAD2831_RS37430 and fdxH and fdnG

7. Glycerol-3-phosphate dehydrogenase (ubiquinone-8)
   Glycerol 3-phosphate + Ubiquinone-8 -> Dihydroxyacetone phosphate + Ubiquinol-8  (cytosol)
   Genes: glpD

8. Glucose dehydrogenase (ubiquinone-8 as acceptor)
   Ubiquinone-8 [cytosol] + D-Glucose [extracellular space] + H2O [extracellular space] -> Ubiquinol-8 [cytosol] + D-Gluconate [extracellular space] + H+ [extracellular space]
   Genes: MRAD2831_RS39545

9. Glucose dehydrogenase (ubiquinone-8 as acceptor) (periplasm)
   Ubiquinone-8 [cytosol] + D-Glucose [periplasm] + H2O [periplasm] -> Ubiquinol-8 [cytosol] + D-Gluconate [periplasm] + H+ [periplasm]
   Genes: MRAD2831_RS33290 or MRAD2831_RS39545

10. L-Lactate dehydrogenase (ubiquinone), EC 1.1.2.3
   L-Lactate + Ubiquinone-8 -> Pyruvate + Ubiquinol-8  (cytosol)
   Genes: MRAD2831_RS44625 or MRAD2831_RS61645

11. Pyruvate oxidase
   H2O + Pyruvate + Ubiquinone-8 -> Acetate + CO2 + Ubiquinol-8  (cytosol)
   Genes: poxB

12. NADH dehydrogenase (ubiquinone-8 )
   H+ + NADH + Ubiquinone-8 -> NAD+ + Ubiquinol-8  (cytosol)
   Genes: MRAD2831_RS50240

13. NADPH Quinone Reductase (Ubiquinone-8)
   H+ + NADPH + Ubiquinone-8 -> NADP+ + Ubiquinol-8  (cytosol)
   Genes: MRAD2831_RS40120

14. NAD transhydrogenase, EC 1.6.1.3
   NAD+ + NADPH -> NADH + NADP+  (cytosol)
   Genes: MRAD2831_RS45860 and MRAD2831_RS45870

15. Nitrate reductase (Ubiquinol-8)
   2 H+ [cytosol] + Nitrate [cytosol] + Ubiquinol-8 [cytosol] -> H2O [cytosol] + Nitrite [cytosol] + Ubiquinone-8 [cytosol] + 2 H+ [extracellular space]
   Genes: narI and narJ and narH and MRAD2831_RS44840

16. Nitrate reductase (Ubiquinol-8) (periplasm)
   2 H+ [cytosol] + Nitrate [cytosol] + Ubiquinol-8 [cytosol] -> H2O [cytosol] + Nitrite [cytosol] + Ubiquinone-8 [cytosol] + 2 H+ [periplasm]
   Genes: narI and narJ and narH and MRAD2831_RS44840

17. QRr
   H+ + NADPH + Ubiquinone -> NADP+ + Ubiquinol  (cytosol)
   Genes: MRAD2831_RS46695

18. NAD(P) transhydrogenase, EC 1.6.1.1
   NADH [cytosol] + NADP+ [cytosol] + 2 H+ [extracellular space] -> 2 H+ [cytosol] + NAD+ [cytosol] + NADPH [cytosol]
   Genes: MRAD2831_RS45860 and MRAD2831_RS45870

19. NAD(P) transhydrogenase (periplasm), EC 1.6.1.1
   NADH [cytosol] + NADP+ [cytosol] + 2 H+ [periplasm] -> 2 H+ [cytosol] + NAD+ [cytosol] + NADPH [cytosol]
   Genes: MRAD2831_RS45860 and MRAD2831_RS45870

20. Thioredoxin reductase (NADPH), EC 1.8.1.9
   H+ + NADPH + Oxidized thioredoxin -> NADP+ + Reduced thioredoxin  (cytosol)
   Genes: trxB or (trxA and trxB) or (trxB and trxA)

21. CYO1a
   2 H+ [cytosol] + 2 Ferricytochrome c [cytosol] + Ubiquinol [cytosol] -> 2 H+ [extracellular space] + 2 Ferrocytochrome c C42H53FeN8O6S2 [cytosol] + Ubiquinone [cytosol]

22. CYO1b
   0.5 O2 + 2 Ferrocytochrome c C42H53FeN8O6S2 -> H2O + 2 Ferricytochrome c  (cytosol)
   Genes: MRAD2831_RS32165 and MRAD2831_RS32170 and ctaD and coxB

23. Formate Dehydrogenase (menaquinone-8: 2 protons), EC 1.2.2.1
   Formate [cytosol] + 3 H+ [cytosol] + Menaquinone 8 [cytosol] -> CO2 [cytosol] + Menaquinol 8 [cytosol] + 2 H+ [extracellular space]
   Genes: MRAD2831_RS37430 and fdxH and fdnG

24. Nitrate reductase (Menaquinol-8)
   2 H+ [cytosol] + Menaquinol 8 [cytosol] + Nitrate [cytosol] -> H2O [cytosol] + Menaquinone 8 [cytosol] + Nitrite [cytosol] + 2 H+ [extracellular space]
   Genes: narI and narJ and narH and MRAD2831_RS44840

25. Formate Dehydrogenase (menaquinone-8) (periplasm)
   2 H+ [cytosol] + Menaquinone 8 [cytosol] + Formate [periplasm] -> Menaquinol 8 [cytosol] + CO2 [periplasm] + H+ [periplasm]
   Genes: (MRAD2831_RS37430 and fdxH) or (MRAD2831_RS37430 and fdxH and fdnG)

26. Nitrate reductase (Menaquinol-8) (periplasm)
   2 H+ [cytosol] + Menaquinol 8 [cytosol] + Nitrate [cytosol] -> H2O [cytosol] + Menaquinone 8 [cytosol] + Nitrite [cytosol] + 2 H+ [periplasm]
   Genes: narI and narJ and narH and MRAD2831_RS44840

27. Formate Dehydrogenase (menaquinone-8) (periplasm), EC 1.2.2.1
   2 H+ [cytosol] + Menaquinone 8 [cytosol] + Formate [periplasm] -> CO2 [cytosol] + Menaquinol 8 [cytosol] + H+ [periplasm]
   Genes: MRAD2831_RS37430 and fdxH and fdnG

28. L-Lactate dehydrogenase (menaquinone), EC 1.1.2.3
   L-Lactate + Menaquinone 8 -> Menaquinol 8 + Pyruvate  (cytosol)
   Genes: MRAD2831_RS44625 or MRAD2831_RS61645

29. NADH dehydrogenase (menaquinone-8 & 0 protons)
   H+ + Menaquinone 8 + NADH -> Menaquinol 8 + NAD+  (cytosol)
   Genes: MRAD2831_RS50240 or wrbA

30. NADPH Quinone Reductase (Menaquinone-8)
   H+ + Menaquinone 8 + NADPH -> Menaquinol 8 + NADP+  (cytosol)
   Genes: wrbA

31. NADH dehydrogenase (demethylmenaquinone-8 & 0 protons)
   2-Demethylmenaquinone 8 + H+ + NADH -> 2-Demethylmenaquinol 8 + NAD+  (cytosol)
   Genes: MRAD2831_RS50240

32. Tetrathionate Dehydrogenase Demethylmenaquinol 8 periplasm
   2-Demethylmenaquinol 8 [cytosol] + Tetrathionate [periplasm] -> 2-Demethylmenaquinone 8 [cytosol] + 2 H+ [periplasm] + 2 Thiosulfate [periplasm]

Genes: MRAD2831_RS32165, MRAD2831_RS32170, ctaD, coxB, cydB, MRAD2831_RS56360, cyoA, cyoB, cyoC, cyoD, MRAD2831_RS47890, MRAD2831_RS37430, fdxH, fdnG, glpD, MRAD2831_RS39545, MRAD2831_RS33290, MRAD2831_RS44625, MRAD2831_RS61645, MRAD2831_RS50240, wrbA, MRAD2831_RS40120, MRAD2831_RS45860, MRAD2831_RS45870, narI, narJ, narH, MRAD2831_RS44840, poxB, MRAD2831_RS46695, trxB, trxA

Subsystem: Oxidative Phosphorylation